Pseudomonas_E_yamanorum_MAG_02_testmultiplegenomes (TheMEMOLab/SalmonMicrobialGenomeAtlas_SMGA): Vitamin B6 metabolism
Organism: an organism or community that the file does not name
7 reactions and 6 genes.

- H2O + O-Phospho-4-hydroxy-L-threonine -> 4-Hydroxy-L-threonine + phosphate in the cytosol. 4-Hydroxy-L-threonine synthase (EC 4.2.3, 4.2.3.1), encoded by Pseudomonas_E_yamanorum_MAG_02__testmultiplegenomes.RAST.CDS.3444 or Pseudomonas_E_yamanorum_MAG_02__testmultiplegenomes.RAST.CDS.5139.
- D-Erythrose 4-phosphate + H2O + NAD+ <-> 4-Phospho-D-erythronate + 2 H+ + NADH in the cytosol. Erythrose 4-phosphate dehydrogenase (EC 1.2.1.72), encoded by Pseudomonas_E_yamanorum_MAG_02__testmultiplegenomes.RAST.CDS.1633.
- 4-Phospho-D-erythronate + NAD+ <-> H+ + NADH + 2-Oxo-3-hydroxy-4-phosphobutanoate in the cytosol. Erythronate 4-phosphate (4per) dehydrogenase (EC 1.1.1.290), encoded by Pseudomonas_E_yamanorum_MAG_02__testmultiplegenomes.RAST.CDS.4444.
- NAD+ + O-Phospho-4-hydroxy-L-threonine <-> 2-Amino-3-oxo-4-phosphonooxybutyrate + H+ + NADH in the cytosol. NAD-dependent threonine 4-phosphate dehydrogenase, encoded by Pseudomonas_E_yamanorum_MAG_02__testmultiplegenomes.RAST.CDS.2781.
- NAD+ + O-Phospho-4-hydroxy-L-threonine <-> 3-Amino-2-oxopropyl phosphate + CO2 + NADH in the cytosol. 4-(phosphonooxy)threonine:NAD oxidoreductase, encoded by Pseudomonas_E_yamanorum_MAG_02__testmultiplegenomes.RAST.CDS.2781.
- 3-Amino-2-oxopropyl phosphate + 1-deoxy-D-xylulose 5-phosphate -> 2 H2O + H+ + Pyridoxine 5-phosphate + phosphate in the cytosol. pyridoxine 5-phosphate synthase, encoded by Pseudomonas_E_yamanorum_MAG_02__testmultiplegenomes.RAST.CDS.3076.
- ATP + Pyridoxal -> ADP + H+ + Pyridoxal 5-phosphate in the cytosol. Pyridoxal Kinase (EC 2.7.1.35), no gene assigned.